One subsystem of AGORA2 Enterococcus faecium D344SRF, a genome-scale metabolic model of Enterococcus faecium D344SRF, version 2.01: 17 reactions and 32 genes.

reaction | equation | compartment | EC | gene rule | PMID
Methyltransferase | 5 Methyltetrahydropteroyltri L glutamate + S-Adenosyl-L-homocysteine + H+ ⇌ S-Adenosyl-L-methionine + Tetrahydropteroyltri L glutamate | cytosol | 2.1.1.- | WP_002317926.1 | -
S-adenosyl-L-methionine:S-adenosyl-L-methionine 3-amino-3-carboxypropyltransferase | 3 S-Adenosyl-L-methionine ⇌ 3 5-Methylthioadenosine + 4 H+ + Nicotianamine | cytosol | - | EDAG_RS12455 or WP_002297881.1 | -
Adenosylhomocysteinase | S-Adenosyl-L-homocysteine + H2O ⇌ Adenosine + L-homocysteine | cytosol | 3.3.1.1 | WP_002298881.1 or WP_002300333.1 or WP_002298485.1 or EDAG_RS18875 | -
Cystathionine Beta-Synthase | L-homocysteine + L-serine → L-cystathionine + H2O | cytosol | 4.2.1.22 | 565665.3.1428_8.peg or 565665.3.928_5.peg | -
Cystathionine G-Lyase | L-cystathionine + H2O → 2-Oxobutanoate + L-cysteine + Ammonium | cytosol | 4.4.1.1 | EDAG_RS14875 | -
Cysteine Desulfhydrase | L-cysteine + H2O → Hydrogen sulfide + Ammonium + Pyruvate | cytosol | 4.4.1.1 | EDAG_RS14875 or (EDAG_RS20760 or WP_002297879.1) | -
cysteine synthase | O-Acetyl-L-serine + Hydrogen sulfide → Acetate + L-cysteine + H+ | cytosol | 2.5.1.47 | 565665.3.1428_8.peg or 565665.3.928_5.peg | -
cysteine synthase (Thiosulfate) | O-Acetyl-L-serine + Reduced thioredoxin + thiosulfate(2-) ⇌ Acetate + L-cysteine + H+ + Sulfite + Oxidized thioredoxin | cytosol | 2.5.1.47 | WP_002297881.1 or EDAG_RS12455 | -
3-sulfolactate bisulfite-lyase | 3-Sulfolactate ⇌ H+ + Pyruvate + Sulfite | cytosol | - | E6A31_RS07350 [WP_002296407.1] or gloA [WP_002295115.1] or EDAG_RS19710 | -
L-methionine-S-oxide reductase, reversible | L-Methionine Sulfoxide + Reduced thioredoxin ⇌ H2O + L-methionine + Oxidized thioredoxin | cytosol | 1.8.4.13, 1.8.4.14 | EDAG_RS18150 or EDAG_RS08810 or EDAG_RS14765 | -
Methionine Adenosyltransferase | ATP + H2O + L-methionine → S-Adenosyl-L-methionine + phosphate + Diphosphate | cytosol | 2.5.1.6 | EDAG_RS18655 | -
5 methyltetrahydropteroyltriglutamate homocysteine S methyltransferase | 5 Methyltetrahydropteroyltri L glutamate + L-homocysteine → L-methionine + Tetrahydropteroyltri L glutamate | cytosol | 2.1.1.14 | 565665.3.604_20.peg or 565665.3.965_20.peg | -
S-adenosylhomocysteine nucleosidase reversible | S-Adenosyl-L-homocysteine + H2O ⇌ Adenine + S-Ribosyl-L-homocysteine | cytosol | 3.2.2.9 | EDAG_RS10690 and EDAG_RS10690 | -
S-ribosylhomocysteine cleavage enzyme | S-Ribosyl-L-homocysteine → 4,5-dihydroxy-2,3-pentanedione + L-homocysteine | cytosol | 4.4.1.21 | EDAG_RS14870 | -
3-Mercaptolactate:NAD+ Oxidoreductase | 3-Mercaptolactate + NAD+ ⇌ H+ + 3-mercaptopyruvate + NADH | cytosol | 1.1.1.27 | E6A31_RS06465 [WP_002289717.1] or EDAG_RS15120 or EDAG_RS08460 or E6A31_RS12500 [WP_002287399.1] | -
Serine acetyltransferase (EC 2.3.1.30) | Acetyl-CoA + L-serine → O-Acetyl-L-serine + CoA | cytosol | 2.3.1.30 | 565665.3.1435_3.peg or 565665.3.24_2.peg or 565665.3.43_1.peg | -
L-Serine Ammonia-Lyase Ec:4.3.1.17 | L-serine → Ammonium + Pyruvate | cytosol | 4.3.1.17 | EDAG_RS13310 and EDAG_RS13305 | -

Genes: WP_002317926.1, WP_002298881.1, WP_002300333.1, WP_002298485.1, EDAG_RS18875, EDAG_RS10690, EDAG_RS12455, WP_002297881.1, EDAG_RS14875, EDAG_RS20760, WP_002297879.1, 565665.3.1428_8.peg, 565665.3.928_5.peg, E6A31_RS06465, EDAG_RS15120, EDAG_RS08460, E6A31_RS12500, EDAG_RS18655, EDAG_RS18150, EDAG_RS08810, EDAG_RS14765, 565665.3.604_20.peg, 565665.3.965_20.peg, EDAG_RS14870, 565665.3.1435_3.peg, 565665.3.24_2.peg, 565665.3.43_1.peg, E6A31_RS07350, gloA, EDAG_RS19710, EDAG_RS13310, EDAG_RS13305

Subsystem: Methionine and cysteine metabolism